AGORA2 Escherichia coli P0305260 7, a genome-scale metabolic model of Escherichia coli P0305260 7: subsystems with one or two reactions

Carbon fixation pathways in prokaryotes
- 3-hydroxypropanoyl-CoA(4-) ⇌ H2O + acryloyl-CoA(4-) in the cytosol. 3-Hydroxypropionyl-CoA hydro-lyase, encoded by ECP03052607_RS12925 or ECP03052607_RS20855.

Benzoate degradation
- CoA + 3-Oxoadipyl-CoA → Acetyl-CoA + Succinyl-CoA in the cytosol. 3-oxoadipyl-CoA thiolase (EC 2.3.1.174), no gene assigned.
- 2-Carboxy-2,5-dihydro-5-oxofuran-2-acetate ⇌ 3-Carboxy-cis,cis-muconate + H+ in the cytosol. 2-Carboxy-2,5-dihydro-5-oxofuran-2-acetate lyase (decyclizing) (EC 5.5.1.2), encoded by ECP03052607_RS24110.

Aminobenzoate degradation
- 4-nitrophenyl phosphate(2-) + H2O → H+ + phosphate + 4-Hydroxynitrobenzene, p-Nitrophenol in the cytosol. 4-Nitrophenyl phosphate phosphohydrolase (EC 3.1.3.1, 3.1.3.2, 3.1.3.41), encoded by ECP03052607_RS02265.
- Benzamide + H2O → benzoate + Ammonium in the cytosol. Acylamide aminohydrolase (EC 3.5.1.4), encoded by ECP03052607_RS01210.

Beta-alanine metabolism
- 4-Aminobutanal + H2O + NAD+ → 4-Aminobutanoate + 2 H+ + NADH in the cytosol. Aminobutyraldehyde Dehydrogenase (EC 1.2.1.-, 1.2.1.19, 1.2.1.3), encoded by ECP03052607_RS07910.
- L-aspartate + H+ → beta-alanine + CO2 in the cytosol. Aspartate 1-Decarboxylase (EC 4.1.1.11, 4.1.1.15), encoded by 1116081.3.119.peg.

Transport, extracellular
- Benzamide [extracellular space] ⇌ Benzamide [periplasm]. Benzamide diffusion extracellular to periplasm, no gene assigned.

Biosynthesis of siderophore group nonribosomal peptides
- H2O + Isochorismate → 2,3-Dihydro-2,3-dihydroxybenzoate + Pyruvate in the cytosol. isochorismatase (EC 3.3.2.1), encoded by ECP03052607_RS03200.
- 2,3-Dihydro-2,3-dihydroxybenzoate + NAD+ ⇌ 2,3-Dihydroxybenzoate + H+ + NADH in the cytosol. 2,3-dihydro-2,3-dihydroxybenzoate dehydrogenase (EC 1.3.1.28), encoded by ECP03052607_RS03205.

Nucleotide sugar metabolism
- dTTP + D-Glucose 1-phosphate + H+ → dTDP-glucose(2-) + Diphosphate in the cytosol. Glucose-1-Phosphate Thymidylyltransferase (EC 2.7.7.24), encoded by ECP03052607_RS02160 or ECP03052607_RS20575.
- dTDP-glucose(2-) → dTDP-4-dehydro-6-deoxy-alpha-D-glucose(2-) + H2O in the cytosol. DTDPglucose 4, 6-Dehydratase (EC 4.2.1.46), encoded by ECP03052607_RS20570.

Heparan sulfate degradation
- H2O + Lactulose → D-Fructose + D-Galactose in the cytosol. B-galactosidase (Lactulose), encoded by 1116081.3.3272_12.peg or 1116081.3.404_12.peg.

tRNA Charging
- L-Glutamyl-tRNA(Glu) + H+ + NADPH → L-Glutamate 1-semialdehyde + NADP+ + tRNA (Glu) in the cytosol. glutamyl-tRNA reductase (EC 1.2.1.70), encoded by ECP03052607_RS06905.
- ATP + L-glutamate + tRNA (Glu) → AMP + L-Glutamyl-tRNA(Glu) + Diphosphate in the cytosol. Glutamyl-tRNA synthetase (EC 6.1.1.17), encoded by ECP03052607_RS13195.

Miscellaneous
- CO2 + H2O ⇌ H+ + Bicarbonate in the cytosol. Carboxylic Acid Dissociation (EC 4.2.1.1), encoded by ECP03052607_RS00575 or ECP03052607_RS02060.

Squalene and cholesterol synthesis
- Isopentenyl diphosphate ⇌ Dimethylallyl diphosphate in the cytosol. Isopentenyl-Diphosphate D-Isomerase (EC 5.3.3.2), encoded by ECP03052607_RS15700.

Oxidative phosphorylation
- H2O + Diphosphate → H+ + 2 phosphate in the cytosol. Inorganic Diphosphatase (EC 3.6.1.1), encoded by ECP03052607_RS22915.

Selenoamino acid metabolism
- ATP + H2O + Selenide → AMP + phosphate + Selenophosphate in the cytosol. Selenophosphate Synthase (EC 2.7.9.3), encoded by ECP03052607_RS09650.

Naphthalene degradation
- Naphthyl-2-methyl-succinic acid + Succinyl-CoA ⇌ Naphthyl-2-methyl-succinyl-CoA + Succinate in the cytosol. Acetyl-CoA:acetoacetyl-CoA transferase, alpha subunit (EC 2.8.3.8) (EC 2.8.3.-), encoded by (ECP03052607_RS12295 or ECP03052607_RS09285) and (ECP03052607_RS09285 or ECP03052607_RS12300).